Cardiolipin Biosynthesis CL(a-13:0/a-25:0/i-12:0/i-13:0) (SMP0045049, PW045953)

Organism: Homo sapiens
Category: Disease

Description:
Cardiolipin (CL) is an important component of the inner mitochondrial membrane where it constitutes about 20% of the total lipid composition. It is essential for the optimal function of numerous enzymes that are involved in mitochondrial energy metabolism. (Wikipedia) Cardiolipin biosynthesis occurs mainly in the mitochondria, but there also exists an alternative synthesis route for CDP-diacylglycerol that takes place in the endoplasmic reticulum. This second route may supplement this pathway. All membrane-localized enzymes are coloured dark green in the image. First, dihydroxyacetone phosphate (or glycerone phosphate) from glycolysis is used by the cytosolic enzyme glycerol-3-phosphate dehydrogenase [NAD(+)] to synthesize sn-glycerol 3-phosphate. Second, the mitochondrial outer membrane enzyme glycerol-3-phosphate acyltransferase esterifies an acyl-group to the sn-1 position of sn-glycerol 3-phosphate to form 1-acyl-sn-glycerol 3-phosphate (lysophosphatidic acid or LPA). Third, the enzyme 1-acyl-sn-glycerol-3-phosphate acyltransferase converts LPA into phosphatidic acid (PA or 1,2-diacyl-sn-glycerol 3-phosphate) by esterifying an acyl-group to the sn-2 position of the glycerol backbone. PA is then transferred to the inner mitochondrial membrane to continue cardiolipin synthesis. Fourth, magnesium-dependent phosphatidate cytidylyltransferase catalyzes the conversion of PA into CDP-diacylglycerol. Fifth, CDP-diacylglycerol--glycerol-3-phosphate 3-phosphatidyltransferase synthesizes phosphatidylglycerophosphate (PGP). Sixth, phosphatidylglycerophosphatase and protein-tyrosine phosphatase dephosphorylates PGP to form phosphatidylglycerol (PG). Last, cardiolipin synthase catalyzes the synthesis of cardiolipin by transferring a phosphatidyl group from a second CDP-diacylglycerol to PG. It requires a divalent metal cation cofactor. Newly synthesized cardiolipins undergo remodeling, a process carried out by the enzyme tafazzin. A mutated tafazzin gene disrupts this post-synthetic remodeling and causes Barth syndrome (BTHS), an X-linked human disease (PMID: 16973164). BTHS patients seem to lack acyl specificity and consequently, many potential cardiolipin species can exist (PMID: 16226238).

Reactions and transport:
1. NADH + Dihydroxyacetone phosphate + Hydrogen Ion => NAD + Glycerol 3-phosphate; catalyst: Glycerol-3-phosphate dehydrogenase [NAD(+)], cytoplasmic (GPD1)
2. Anteisotridecanoyl-CoA + Glycerol 3-phosphate => Coenzyme A + LPA(a-13:0/0:0); catalyst: Glycerol-3-phosphate acyltransferase 1, mitochondrial (GPAM)
3. Anteisopentacosanoyl-CoA + LPA(a-13:0/0:0) => Coenzyme A + PA(a-13:0/a-25:0); catalyst: 1-acyl-sn-glycerol-3-phosphate acyltransferase epsilon (AGPAT5)
4. Cytidine triphosphate + PA(a-13:0/a-25:0) => CDP-DG(a-13:0/a-25:0) + Pyrophosphate; catalyst: Phosphatidate cytidylyltransferase 2 (CDS2); EC 2.7.7.41
5. CDP-DG(a-13:0/a-25:0) + Glycerol 3-phosphate => PGP(a-13:0/a-25:0) + Cytidine monophosphate; catalyst: CDP-diacylglycerol--glycerol-3-phosphate 3-phosphatidyltransferase, mitochondrial (PGS1); EC 2.7.8.5
6. PGP(a-13:0/a-25:0) + Water => PG(a-13:0/a-25:0) + Phosphate; catalyst: Phosphatidylglycerophosphatase and protein-tyrosine phosphatase 1 (PTPMT1)
7. PG(a-13:0/a-25:0) + CDP-DG(i-12:0/i-13:0) => Cytidine monophosphate + CL(a-13:0/a-25:0/i-12:0/i-13:0); catalyst: Cardiolipin synthase (CRLS1)

Linked pathways:
Glycolysis via Dihydroxyacetone phosphate

Proteins:
Phosphatidate cytidylyltransferase 2 (CDS2, O95674); Cardiolipin synthase (CRLS1, Q9UJA2); CDP-diacylglycerol--glycerol-3-phosphate 3-phosphatidyltransferase, mitochondrial (PGS1, Q32NB8); Glycerol-3-phosphate acyltransferase 1, mitochondrial (GPAM, Q9HCL2); Glycerol-3-phosphate dehydrogenase [NAD(+)], cytoplasmic (GPD1, P21695); Phosphatidylglycerophosphatase and protein-tyrosine phosphatase 1 (PTPMT1, Q8WUK0); 1-acyl-sn-glycerol-3-phosphate acyltransferase epsilon (AGPAT5, Q9NUQ2)

Metabolites:
Anteisopentacosanoyl-CoA; Anteisotridecanoyl-CoA; CDP-DG(a-13:0/a-25:0); CDP-DG(i-12:0/i-13:0); CL(a-13:0/a-25:0/i-12:0/i-13:0); Coenzyme A; Cytidine monophosphate; Cytidine triphosphate; Dihydroxyacetone phosphate; Glycerol 3-phosphate; Hydrogen Ion; LPA(a-13:0/0:0); NAD; NADH; PA(a-13:0/a-25:0); PG(a-13:0/a-25:0); PGP(a-13:0/a-25:0); Phosphate; Pyrophosphate; Water

References:
PMID 16678169, PMID 21173190, PMID 22409430, PMID 18238778, PMID 16460752, PMID 24549054, PMID 7772607, PMID 14702039, PMID 17974005